One subsystem of AGORA2 Mycobacterium abscessus 5S 0422, a genome-scale metabolic model of Mycobacterium abscessus 5S 0422, version 2.01: 3 reactions and 12 genes.
Reactions are grouped by the subsystem they have in other AGORA2 strains.

reaction | equation | compartment | EC | gene rule | PMID
Superoxide Dismutase | 2 H+ + 2 superoxide → Hydrogen peroxide + O2 | cytoplasm | 1.15.1.1 | HK05_RS04220 or HK05_RS03140 | -
hydrogen peroxide reductase (thioredoxin) | Hydrogen peroxide + Reduced thioredoxin → 2 H2O + Oxidized thioredoxin | cytoplasm | 1.11.1.7 | HK05_RS23195 or HK05_RS13460 | -
Hydrogen-Peroxide:Hydrogen-Peroxide Oxidoreductase Ec:1.11.1.6 | 2 Hydrogen peroxide → 2 H2O + O2 | cytoplasm | 1.11.1.6 | HK05_RS15310 or HK05_RS15010 or HK05_RS14940 or HK05_RS04790 or HK05_RS17500 or HK05_RS04785 or HK05_RS14640 or HK05_RS08870 | -

Subsystem: ROS detoxification